A KEGG organism pathway
Organism: Osmia bicornis bicornis (red mason bee) (Eukaryotes > Animals > Insects > Hymenoptera) (part 5 of 9)
Derived from the reference map by orthology, which does not show that the pathway is active here.

## Further reactions
* 3-Methyl-2-oxobutanoic acid <=> L-Valine. L-Valine + 2-Oxoglutarate <=> 3-Methyl-2-oxobutanoic acid + L-Glutamate (R01214, EC 2.6.1.42). Catalysed by branched-chain amino acid aminotransferase: 114876377, Bcat.
* (S)-3-Methyl-2-oxopentanoic acid <=> L-Isoleucine. L-Isoleucine + 2-Oxoglutarate <=> (S)-3-Methyl-2-oxopentanoic acid + L-Glutamate (R02199, EC 2.6.1.42). Catalysed by branched-chain amino acid aminotransferase: 114876377, Bcat.
* Dolichyl phosphate D-mannose + [Protein]-L-serine <=> (Man)1 (Ser/Thr)1. Dolichyl phosphate D-mannose + [Protein]-L-serine <=> Dolichyl phosphate + G13027 (R07620, EC 2.4.1.109). Catalysed by dolichyl-phosphate-mannose-protein mannosyltransferase: rt (114873560), twisted (114882836).
* (GalNAc)1 (GlcNAc)1 (Man)1 (Rib-ol)1 (P)2 (Ser/Thr)1 <=> (GalNAc)1 (GlcNAc)1 (Man)1 (Rib-ol)2 (P)3 (Ser/Thr)1. G13093 + CDP-ribitol <=> G13094 + CMP (R12295, EC 2.7.8.-). Catalysed by fukutin-related protein: 114875485.
* (GalNAc)1 (GlcNAc)1 (Man)1 (Rib-ol)2 (Xyl)1 (P)3 (Ser/Thr)1 <=> (GalNAc)1 (GlcA)1 (GlcNAc)1 (Man)1 (Rib-ol)2 (Xyl)1 (P)3 (Ser/Thr)1. G13095 + UDP-D-glucuronate <=> G13096 + UDP (R12296, EC 2.4.1.-). Catalysed by beta-1,4-glucuronyltransferase 1: 114874751, 114876702.
* (GalNAc)1 (GlcA)1 (GlcNAc)1 (Man)1 (Rib-ol)2 (Xyl)1 (P)3 (Ser/Thr)1 <=> (GalNAc)1 (GlcA)1 (GlcNAc)1 (Man)1 (Rib-ol)2 (Xyl)2 (P)3 (Ser/Thr)1. G13096 + UDP-D-xylose <=> G13097 + UDP (R12297, EC 2.4.2.-). Catalysed by glycosyltransferase-like protein LARGE: 114877849, 114878157.
* (GalNAc)1 (GlcA)1 (GlcNAc)1 (Man)1 (Rib-ol)2 (Xyl)2 (P)3 (Ser/Thr)1 <=> (GalNAc)1 (GlcA)2 (GlcNAc)1 (Man)1 (Rib-ol)2 (Xyl)2 (P)3 (Ser/Thr)1. G13097 + UDP-D-glucuronate <=> G13098 + UDP (R12298, EC 2.4.1.-). Catalysed by glycosyltransferase-like protein LARGE: 114877849, 114878157.
* D-Glycerate <=> 2-Phospho-D-glycerate. D-Glycerate + ATP <=> 2-Phospho-D-glycerate + ADP (R08572, EC 2.7.1.165). Catalysed by glycerate 2-kinase: 114872334, 114876094.
* L-Glutamate <=> L-Glutamyl-tRNA(Glu). tRNA(Glu) + L-Glutamate + ATP <=> L-Glutamyl-tRNA(Glu) + Diphosphate + AMP (R05578, EC 6.1.1.17). Catalysed by glutamyl-tRNA synthetase: GluRS-m (114874619); bifunctional glutamyl/prolyl-tRNA synthetase: GluProRS (114875818).
* Malonyl-[acp] methyl ester <=> 3-Ketoglutaryl-[acp] methyl ester. Malonyl-[acp] methyl ester + Malonyl-[acyl-carrier protein] <=> 3-Ketoglutaryl-[acp] methyl ester + CO2 + Acyl-carrier protein (R10115, EC 2.3.1.179). Catalysed by 3-oxoacyl-[acyl-carrier-protein] synthase II: 114880187.
* Glutaryl-[acp] methyl ester <=> 3-Ketopimeloyl-[acp] methyl ester. Glutaryl-[acp] methyl ester + Malonyl-[acyl-carrier protein] <=> 3-Ketopimeloyl-[acp] methyl ester + CO2 + Acyl-carrier protein (R10119, EC 2.3.1.179). Catalysed by 3-oxoacyl-[acyl-carrier-protein] synthase II: 114880187.
* Uridine <=> alpha-D-Ribose 1-phosphate. Uridine + Orthophosphate <=> Uracil + alpha-D-Ribose 1-phosphate (R01876, EC 2.4.2.3). Catalysed by uridine phosphorylase: 114881749, 114882344.
* Riboflavin <=> FMN. ATP + Riboflavin <=> ADP + FMN (R00549, EC 2.7.1.26). Catalysed by riboflavin kinase: Rfk (114874613).
* FMN <=> FAD. ATP + FMN <=> Diphosphate + FAD (R00161, EC 2.7.7.2). Catalysed by FAD synthetase: 114875959.
* 5-Methoxy-2-methyl-3-(all-trans-polyprenyl)benzene-1,4-diol <=> 3-Demethylubiquinol. 5-Methoxy-2-methyl-3-(all-trans-polyprenyl)benzene-1,4-diol + Reduced acceptor + Oxygen <=> 3-Demethylubiquinol + Acceptor + H2O (R12067, EC 1.14.99.60). Catalysed by 3-demethoxyubiquinol 3-hydroxylase: Coq7.
* L-Cystathionine <=> L-Homocysteine. L-Cystathionine + H2O <=> L-Homocysteine + Ammonia + Pyruvate (R01286, EC 4.4.1.13). Catalysed by kynurenine---oxoglutarate transaminase / cysteine-S-conjugate beta-lyase / glutamine---phenylpyruvate transaminase: Kyat (114874999).
* Cob(II)yrinate a,c diamide <=> Adenosyl cobyrinate a,c diamide. 2 ATP + 2 Cob(II)yrinate a,c diamide + [Reduced NADPH---hemoprotein reductase] <=> 2 Triphosphate + 2 Adenosyl cobyrinate a,c diamide + [Oxidized NADPH---hemoprotein reductase] (R12184, EC 2.5.1.17). Catalysed by cob(I)alamin adenosyltransferase: 114883164.
* 5-Carboxy-2-pentenoyl-CoA <=> (3S)-3-Hydroxyadipyl-CoA. 5-Carboxy-2-pentenoyl-CoA + H2O <=> (3S)-3-Hydroxyadipyl-CoA (R06942, EC 4.2.1.17). Catalysed by enoyl-CoA hydratase: Echs1; enoyl-CoA hydratase / long-chain 3-hydroxyacyl-CoA dehydrogenase: Mtpalpha.
* L-Tryptophan <=> L-Formylkynurenine. L-Tryptophan + Oxygen <=> L-Formylkynurenine (R00678, EC 1.13.11.11). Catalysed by tryptophan 2,3-dioxygenase: vermilion (114872794).
* L-Formylkynurenine <=> L-Kynurenine. L-Formylkynurenine + H2O <=> Formate + L-Kynurenine (R01959, EC 3.5.1.9). Catalysed by arylformamidase: KFase (114874720).
* L-Kynurenine <=> 3-Hydroxy-L-kynurenine. L-Kynurenine + Oxygen + NADPH + H+ <=> 3-Hydroxy-L-kynurenine + NADP+ + H2O (R01960, EC 1.14.13.9). Catalysed by kynurenine 3-monooxygenase: cn (114872535).
* Deamino-NAD+ <=> NAD+. ATP + Deamino-NAD+ + L-Glutamine + H2O <=> AMP + Diphosphate + NAD+ + L-Glutamate (R00257, EC 6.3.5.1). Catalysed by NAD+ synthase (glutamine-hydrolysing): Nadsyn (114879703).
* D-Fructose 6-phosphate <=> D-Mannose 6-phosphate. D-Mannose 6-phosphate <=> D-Fructose 6-phosphate (R00772, EC 5.3.1.8). Catalysed by mannose-6-phosphate isomerase: Mpi (114880444).
* Oxaloacetate <=> L-Aspartate. L-Aspartate + 2-Oxoglutarate <=> Oxaloacetate + L-Glutamate (R00355, EC 2.6.1.1). Catalysed by aspartate aminotransferase, cytoplasmic: Got1; aspartate aminotransferase, mitochondrial: Got2.
* Pyruvate <=> L-Alanine. L-Alanine + 2-Oxoglutarate <=> Pyruvate + L-Glutamate (R00258, EC 2.6.1.2). Catalysed by alanine transaminase: 114876682.
* 7,8-Dihydroneopterin 3'-triphosphate <=> 6-Carboxy-5,6,7,8-tetrahydropterin. 7,8-Dihydroneopterin 3'-triphosphate + H2O <=> 6-Carboxy-5,6,7,8-tetrahydropterin + Acetaldehyde + Triphosphate (R09959, EC 4.1.2.50). Catalysed by 6-pyruvoyltetrahydropterin/6-carboxytetrahydropterin synthase: purple (114873577).
* Acetate <=> Acetyl-CoA. ATP + Acetate + CoA <=> AMP + Diphosphate + Acetyl-CoA (R00235, EC 6.2.1.1). Catalysed by acetyl-CoA synthetase: AcCoAS (114878056).
* L-Gulonate <=> L-Gulono-1,4-lactone. L-Gulono-1,4-lactone + H2O <=> L-Gulonate (R02933, EC 3.1.1.17). Catalysed by gluconolactonase: 114876636.
* 2-Oxo-3-hydroxy-4-phosphobutanoate <=> O-Phospho-4-hydroxy-L-threonine. O-Phospho-4-hydroxy-L-threonine + 2-Oxoglutarate <=> 2-Oxo-3-hydroxy-4-phosphobutanoate + L-Glutamate (R05085, EC 2.6.1.52). Catalysed by phosphoserine aminotransferase: 114872010, 114872013.
* Pyridoxine phosphate <=> Pyridoxal phosphate. Pyridoxine phosphate + Oxygen <=> Hydrogen peroxide + Pyridoxal phosphate (R00278, EC 1.4.3.5). Catalysed by pyridoxamine 5'-phosphate oxidase: 114872564, 114879301.
* Thiamin monophosphate <=> Thiamine. Thiamin monophosphate + H2O <=> Thiamine + Orthophosphate (R02135, EC 3.1.3.1, 3.1.3.2). Catalysed by alkaline phosphatase: 114871848, 114872020, 114874190; low molecular weight phosphotyrosine protein phosphatase: 114882919, 114882920.
* Thiamine <=> Thiamin diphosphate. ATP + Thiamine <=> AMP + Thiamin diphosphate (R00619, EC 2.7.6.2). Catalysed by thiamine pyrophosphokinase: 114871513.
* L-Tryptophan <=> Tryptamine. L-Tryptophan <=> Tryptamine + CO2 (R00685, EC 4.1.1.105, 4.1.1.28). Catalysed by aromatic-L-amino-acid/L-tryptophan decarboxylase: Ddc, 114876220.
* [Protein]-L-serine + UDP-N-acetyl-D-galactosamine <=> Tn antigen. UDP-N-acetyl-D-galactosamine + [Protein]-L-serine <=> UDP + Tn antigen (R05907, EC 2.4.1.41). Catalysed by polypeptide N-acetylgalactosaminyltransferase: Pgant7 (114875678), 114875752, Pgant9 (114875900), Pgant6 (114876526), 114878024, Pgant5 (114878036), Pgant2 (114878185), Pgant35A (114882764).
* Tn antigen <=> Thomsen-Friedenreich antigen. UDP-D-galactose + Tn antigen <=> UDP + Thomsen-Friedenreich antigen (R05908, EC 2.4.1.122). Catalysed by glycoprotein-N-acetylgalactosamine 3-beta-galactosyltransferase: 114877992, C1GalTA (114883159).
* L-Threonine <=> 2-Oxobutanoate. L-Threonine <=> 2-Oxobutanoate + Ammonia (R00996, EC 4.3.1.19). Catalysed by threonine dehydratase: Srr (114877822).
* L-Cystathionine <=> L-Cysteine. L-Cystathionine + H2O <=> L-Cysteine + Ammonia + 2-Oxobutanoate (R01001, EC 4.4.1.1). Catalysed by cystathionine gamma-lyase: Cth (114875504).
* 7,8-Dihydroneopterin 3'-triphosphate <=> 6-Pyruvoyltetrahydropterin. 7,8-Dihydroneopterin 3'-triphosphate <=> 6-Pyruvoyltetrahydropterin + Triphosphate (R04286, EC 4.2.3.12). Catalysed by 6-pyruvoyltetrahydropterin/6-carboxytetrahydropterin synthase: purple.
* 6-Pyruvoyltetrahydropterin <=> Tetrahydrobiopterin. Tetrahydrobiopterin + 2 NADP+ <=> 6-Pyruvoyltetrahydropterin + 2 NADPH + 2 H+ (R08208, EC 1.1.1.153). Catalysed by sepiapterin reductase: Sptr (114874820).
* N-Acetylneuraminate 9-phosphate <=> N-Acetylneuraminate. N-Acetylneuraminate 9-phosphate + H2O <=> N-Acetylneuraminate + Orthophosphate (R01805, EC 3.1.3.29). Catalysed by N-acylneuraminate-9-phosphatase: 114877387.
* L-Tyrosine <=> Tyramine. L-Tyrosine <=> Tyramine + CO2 (R00736, EC 4.1.1.28). Catalysed by aromatic-L-amino-acid/L-tryptophan decarboxylase: Ddc, 114876220.
* Ammonia <=> L-Glutamine. ATP + L-Glutamate + Ammonia <=> ADP + Orthophosphate + L-Glutamine (R00253, EC 6.3.1.2). Catalysed by glutamine synthetase: Gs2 (114875814), 114877283.
* (2R)-3-Sulfolactate <=> 3-Sulfopyruvate. (2R)-3-Sulfolactate + NAD+ <=> 3-Sulfopyruvate + NADH + H+ (R07136, EC 1.1.1.37). Catalysed by malate dehydrogenase: Mdh1; malate dehydrogenase: 114877045, Mdh2, 114878773.
* N-Acetylornithine <=> L-Ornithine. N-Acetylornithine + H2O <=> Acetate + L-Ornithine (R00669, EC 3.5.1.14). Catalysed by aminoacylase: 114876678.
* L-Aspartate <=> beta-Alanine. L-Aspartate <=> beta-Alanine + CO2 (R00489, EC 4.1.1.11, 4.1.1.15). Catalysed by glutamate decarboxylase: Gad1; sulfinoalanine decarboxylase / aspartate 1-decarboxylase: black (114876681), 114880672, 114882852.
* Acetoacetate <=> (R)-3-Hydroxybutanoate. (R)-3-Hydroxybutanoate + NAD+ <=> Acetoacetate + NADH + H+ (R01361, EC 1.1.1.30). Catalysed by 3-hydroxybutyrate dehydrogenase: 114871821.
* L-Serine <=> Pyruvate. L-Serine <=> Pyruvate + Ammonia (R00220, EC 4.3.1.19). Catalysed by threonine dehydratase: Srr.
* Spermine <=> 3-Aminopropanal. Spermine + Oxygen + H2O <=> Spermidine + 3-Aminopropanal + Hydrogen peroxide (R09076, EC 1.5.3.16). Catalysed by spermine oxidase: 114873028, 114876227.
* 3-Aminopropanal <=> beta-Alanine. 3-Aminopropanal + NAD+ + H2O <=> beta-Alanine + NADH + H+ (R00904, EC 1.2.1.3, 1.2.1.5). Catalysed by aldehyde dehydrogenase (NAD+): Aldh; aldehyde dehydrogenase (NAD(P)+): Aldh-III (114875352); aldehyde dehydrogenase family 7 member A1: Aldh7A1.
* N-Acetyl-alpha-D-galactosamine 1-phosphate <=> UDP-N-acetyl-D-galactosamine. UTP + N-Acetyl-alpha-D-galactosamine 1-phosphate <=> Diphosphate + UDP-N-acetyl-D-galactosamine (R10183, EC 2.7.7.83). Catalysed by UDP-N-acetylglucosamine/UDP-N-acetylgalactosamine diphosphorylase: mmy.
* Androstenedione <=> Testosterone. Testosterone + NAD+ <=> Androstenedione + NADH + H+ (R01836, EC 1.1.1.239). Catalysed by 17beta-estradiol 17-dehydrogenase / 3alpha(17beta)-hydroxysteroid dehydrogenase (NAD+) / 3-oxoacyl-[acyl-carrier protein] reductase alpha subunit: 114877599.
* Testosterone <=> Dihydrotestosterone. Dihydrotestosterone + NADP+ <=> Testosterone + NADPH + H+ (R02497, EC 1.3.1.22). Catalysed by 3-oxo-5-alpha-steroid 4-dehydrogenase 3 / polyprenol reductase: 114881675.
* Glycerone <=> Glycerone phosphate. ATP + Glycerone <=> ADP + Glycerone phosphate (R01011, EC 2.7.1.29). Catalysed by triose/dihydroxyacetone kinase / FAD-AMP lyase (cyclizing): 114879043.
* (S)-Malate <=> Pyruvate + CO2. (S)-Malate + NADP+ <=> Pyruvate + CO2 + NADPH + H+ (R00216, EC 1.1.1.40). Catalysed by malate dehydrogenase (oxaloacetate-decarboxylating)(NADP+): Men (114872109), Men-b (114877503).
* Sulfate <=> Adenylyl sulfate. ATP + Sulfate <=> Diphosphate + Adenylyl sulfate (R00529, EC 2.7.7.4). Catalysed by 3'-phosphoadenosine 5'-phosphosulfate synthase: Papss (114874625), 114880063.
* Adenylyl sulfate <=> 3'-Phosphoadenylyl sulfate. ATP + Adenylyl sulfate <=> ADP + 3'-Phosphoadenylyl sulfate (R00509, EC 2.7.1.25). Catalysed by 3'-phosphoadenosine 5'-phosphosulfate synthase: Papss, 114880063.
* 2,5-Dioxopentanoate <=> 2-Oxoglutarate. 2,5-Dioxopentanoate + NADP+ + H2O <=> 2-Oxoglutarate + NADPH + H+ (R00264, EC 1.2.1.3). Catalysed by aldehyde dehydrogenase (NAD+): Aldh.
* Phenylpyruvate <=> L-Phenylalanine. L-Phenylalanine + 2-Oxoglutarate <=> Phenylpyruvate + L-Glutamate (R00694, EC 2.6.1.1, 2.6.1.5). Catalysed by tyrosine aminotransferase: Tat; aspartate aminotransferase, cytoplasmic: Got1; aspartate aminotransferase, mitochondrial: Got2.
* Dihydrolipoylprotein <=> Enzyme N6-(dihydrolipoyl)lysine. Dihydrolipoylprotein + Lipoyl-carrier protein E2 <=> Glycine cleavage system H + Enzyme N6-(dihydrolipoyl)lysine (R12432, EC 2.3.1.204). Catalysed by lipoyltransferase 1: Lipt1.
* L-Glutamate 5-semialdehyde <=> L-Glutamate. L-Glutamate 5-semialdehyde + NADP+ + H2O <=> L-Glutamate + NADPH + H+ (R13148, EC 1.2.1.88). Catalysed by 1-pyrroline-5-carboxylate dehydrogenase: P5CDh1 (114881659).
* Sarcosine <=> Glycine. Sarcosine + Tetrahydrofolate + Electron-transferring flavoprotein <=> Glycine + 5,10-Methylenetetrahydrofolate + Reduced electron-transferring flavoprotein (R00611, EC 1.5.8.3). Catalysed by sarcosine dehydrogenase: 114879267.
* UDP-glucuronate <=> UDP-D-xylose. UDP-glucuronate <=> UDP-D-xylose + CO2 (R01384, EC 4.1.1.35). Catalysed by UDP-glucuronate decarboxylase: Uxs (114871979).
* myo-Inositol <=> D-Glucuronate. myo-Inositol + Oxygen <=> D-Glucuronate + H2O (R01184, EC 1.13.99.1). Catalysed by inositol oxygenase: Miox (114876130).
* N-Acetyl-D-glucosamine <=> N-Acetyl-D-glucosamine 6-phosphate. ATP + N-Acetyl-D-glucosamine <=> ADP + N-Acetyl-D-glucosamine 6-phosphate (R01201, EC 2.7.1.59). Catalysed by N-acetylglucosamine kinase: Nagk (114872086).
* N-Acylsphingosine <=> Glucosylceramide. UDP-glucose + N-Acylsphingosine <=> UDP + Glucosylceramide (R01497, EC 2.4.1.80). Catalysed by ceramide glucosyltransferase: GlcT (114871198).
* Betaine aldehyde <=> Betaine. Betaine aldehyde + NAD+ + H2O <=> Betaine + NADH + 2 H+ (R02565, EC 1.2.1.8). Catalysed by aldehyde dehydrogenase family 7 member A1: Aldh7A1.
* Betaine aldehyde <=> Betaine. Betaine aldehyde + NADP+ + H2O <=> Betaine + NADPH + 2 H+ (R02566, EC 1.2.1.8). Catalysed by aldehyde dehydrogenase family 7 member A1: Aldh7A1.
* Lactosylceramide <=> Globotriaosylceramide. UDP-D-galactose + Lactosylceramide <=> UDP + Globotriaosylceramide (R05960, EC 2.4.1.228). Catalysed by lactosylceramide 4-alpha-galactosyltransferase: 114871060.
* Lc3Cer <=> Lc4Cer. UDP-D-galactose + Lc3Cer <=> UDP + Lc4Cer (R06006, EC 2.4.1.86). Catalysed by beta-1,3-galactosyltransferase 1: 114877048.
* Hexadecanoic acid <=> Palmitoyl-CoA. ATP + Hexadecanoic acid + CoA <=> AMP + Palmitoyl-CoA + Diphosphate (R01280, EC 6.2.1.3). Catalysed by long-chain-fatty-acid---CoA ligase: 114879311; long-chain-fatty-acid---CoA ligase: bgm (114873640).
* Ubiquinone + NADH + H+ => Ubiquinol + NAD+. Ubiquinone + NADH + H+ + 4 H+ <=> Ubiquinol + NAD+ + 4 H+ (R11945, EC 7.1.1.2). Catalysed by NADH dehydrogenase (ubiquinone) Fe-S protein 1: ND-75 (114879287); NADH dehydrogenase (ubiquinone) Fe-S protein 2: ND-49 (114879830); NADH dehydrogenase (ubiquinone) Fe-S protein 3: ND-30 (114880897); NADH dehydrogenase (ubiquinone) Fe-S protein 7: 114871206; NADH dehydrogenase (ubiquinone) Fe-S protein 8: ND-23 (114873060); NADH dehydrogenase (ubiquinone) flavoprotein 1: ND-51 (114875956); NADH dehydrogenase (ubiquinone) flavoprotein 2: ND-24 (114880321).
* Ubiquinone + Succinate <=> Ubiquinol + Fumarate (R13223, EC 1.3.5.1). Catalysed by succinate dehydrogenase (ubiquinone) flavoprotein subunit: SdhA; succinate dehydrogenase (ubiquinone) iron-sulfur subunit: SdhB, 114871749.
* D-Ribose 5-phosphate <=> 5-Phospho-alpha-D-ribose 1-diphosphate. ATP + D-Ribose 5-phosphate <=> AMP + 5-Phospho-alpha-D-ribose 1-diphosphate (R01049, EC 2.7.6.1). Catalysed by ribose-phosphate pyrophosphokinase: Prps (114882795).
* (Glc)3 (GlcNAc)2 (Man)9 (PP-Dol)1 + Protein asparagine <=> Dolichyl diphosphate + (Glc)3 (GlcNAc)2 (Man)9 (Asn)1. Protein asparagine + G00008 <=> Dolichyl diphosphate + G00009 (R05976, EC 2.4.99.18). Catalysed by dolichyl-diphosphooligosaccharide---protein glycosyltransferase subunit 4: 114877827; dolichyl-diphosphooligosaccharide---protein glycosyltransferase: Stt3A (114873383), Stt3B (114875718); dolichyl-diphosphooligosaccharide---protein glycosyltransferase subunit 1 (ribophorin I): Rpn1 (114873864); dolichyl-diphosphooligosaccharide---protein glycosyltransferase subunit 2 (ribophorin II): OstDelta (114874652); dolichyl-diphosphooligosaccharide---protein glycosyltransferase subunit DAD1/OST2: Dad1 (114879715); dolichyl-diphosphooligosaccharide---protein glycosyltransferase subunit DDOST/WBP1: Ost48 (114878012).
* Malonyl-[acyl-carrier protein] + Hexadecanoyl-[acp] <=> 3-Oxostearoyl-[acp]. Hexadecanoyl-[acp] + Malonyl-[acyl-carrier protein] <=> 3-Oxostearoyl-[acp] + Acyl-carrier protein + CO2 (R07762, EC 2.3.1.179, 2.3.1.199). Catalysed by 3-oxoacyl-[acyl-carrier-protein] synthase II: 114880187; elongation of very long chain fatty acids protein 6: Baldspot (114880098).
* Tetradecanoyl-[acp] <=> Tetradecanoic acid. Tetradecanoyl-[acp] + H2O <=> Acyl-carrier protein + Tetradecanoic acid (R08159, EC 3.1.2.14). Catalysed by fatty acid synthase, animal type: FASN1, FASN3.
* Hexadecanoyl-[acp] <=> Hexadecanoic acid. Hexadecanoyl-[acp] + H2O <=> Acyl-carrier protein + Hexadecanoic acid (R01706, EC 2.3.1.85). Catalysed by fatty acid synthase, animal type: FASN1, FASN3.
* Hexadecanoic acid <=> Palmitoyl-CoA. Palmitoyl-CoA + H2O <=> CoA + Hexadecanoic acid (R01274, EC 3.1.2.22). Catalysed by palmitoyl-protein thioesterase: Ppt1 (114874764), Ppt2 (114880388).
* Palmitoyl-CoA + Retinol <=> CoA + Retinyl palmitate (R02367, EC 2.3.1.76). Catalysed by diacylglycerol O-acyltransferase 1: mdy, 114876458.
* Retinol <=> Retinal. Retinol + NAD+ <=> Retinal + NADH + H+ (R02124, EC 1.1.1.1, 1.1.1.105). Catalysed by S-(hydroxymethyl)glutathione dehydrogenase / alcohol dehydrogenase: Fdh (114872529); all-trans-retinol dehydrogenase (NAD+): 114872450, 114872451, firl (114878577).
* Links Retinol and Retinyl ester. Acyl-CoA + Retinol <=> CoA + Retinyl ester (R02366, EC 2.3.1.76). Catalysed by diacylglycerol O-acyltransferase 1: mdy, 114876458.
* 11-cis-Retinol <=> 11-cis-Retinyl palmitate. Palmitoyl-CoA + 11-cis-Retinol <=> CoA + 11-cis-Retinyl palmitate (R08381, EC 2.3.1.76). Catalysed by diacylglycerol O-acyltransferase 1: mdy, 114876458.
* Retinol <=> Retinal. Retinol + NADP+ <=> Retinal + NADPH + H+ (R08379, EC 1.1.1.300). Catalysed by dehydrogenase/reductase SDR family member 4: 114874471; retinol dehydrogenase 12: 114876169; retinol dehydrogenase 13: 114882875.
* CoA <=> Acyl-carrier protein. CoA + Apo-[acyl-carrier protein] <=> Adenosine 3',5'-bisphosphate + Acyl-carrier protein (R01625, EC 2.7.8.-). Catalysed by 4'-phosphopantetheinyl transferase: 114881135.
* Acetyl-CoA <=> Malonyl-CoA. Malonyl-CoA <=> Acetyl-CoA + CO2 (R00233, EC 4.1.1.9). Catalysed by malonyl-CoA decarboxylase: 114875184.
* Malonyl-CoA <=> Very-long-chain 3-oxoacyl-CoA. Very-long-chain acyl-CoA + Malonyl-CoA <=> Very-long-chain 3-oxoacyl-CoA + CO2 + CoA (R10825, EC 2.3.1.199). Catalysed by elongation of very long chain fatty acids protein 6: Baldspot; elongation of very long chain fatty acids protein 1: 114874851, 114874994, 114879406, 114881631, 114881881; elongation of very long chain fatty acids protein 4: 114879565; elongation of very long chain fatty acids protein 7: 114878690, 114878692, 114878693, sit (114878694), 114878714, 114882857.
* Acetoacetyl-CoA <=> Acetoacetate. Succinyl-CoA + Acetoacetate <=> Succinate + Acetoacetyl-CoA (R00410, EC 2.8.3.5). Catalysed by 3-oxoacid CoA-transferase: SCOT (114876706).
* Cholesterol <=> 7-Dehydrocholesterol. Cholesterol + Oxygen + NADH + H+ <=> 7-Dehydrocholesterol + NAD+ + 2 H2O (R11007, EC 1.14.19.21). Catalysed by cholesterol 7-desaturase: nvd (114876484).
* Cholesterol <=> 7-Dehydrocholesterol. Cholesterol + Oxygen + NADPH + H+ <=> 7-Dehydrocholesterol + NADP+ + 2 H2O (R11008, EC 1.14.19.21). Catalysed by cholesterol 7-desaturase: nvd.
* Carnosine <=> beta-Alanyl-N(pi)-methyl-L-histidine. S-Adenosyl-L-methionine + Carnosine <=> S-Adenosyl-L-homocysteine + beta-Alanyl-N(pi)-methyl-L-histidine (R02144, EC 2.1.1.22). Catalysed by carnosine N-methyltransferase: 114874216.
* beta-Alanine <=> Carnosine. Carnosine + H2O <=> beta-Alanine + L-Histidine (R01166, EC 3.4.13.18). Catalysed by cytosolic nonspecific dipeptidase: Cndp2 (114878059).
* 3-Oxopropanoate <=> beta-Alanine. beta-Alanine + 2-Oxoglutarate <=> 3-Oxopropanoate + L-Glutamate (R00908, EC 2.6.1.19). Catalysed by 4-aminobutyrate aminotransferase / (S)-3-amino-2-methylpropionate transaminase: 114874975, Gabat.
* Propanoyl-CoA <=> 2-Methylacetoacetyl-CoA. Propanoyl-CoA + Acetyl-CoA <=> CoA + 2-Methylacetoacetyl-CoA (R00927, EC 2.3.1.16). Catalysed by acetyl-CoA acyltransferase 2: 114871649, yip2; acetyl-CoA acyltransferase: Mtpbeta.
* Propanoyl-CoA <=> Enzyme N6-(S-propyldihydrolipoyl)lysine. Propanoyl-CoA + Enzyme N6-(dihydrolipoyl)lysine <=> CoA + Enzyme N6-(S-propyldihydrolipoyl)lysine (R10998, EC 2.3.1.168). Catalysed by 2-oxoisovalerate dehydrogenase E2 component (dihydrolipoyl transacylase): Dbct.
* L-Glutamate <=> L-Glutamine. L-Glutamine + H2O <=> L-Glutamate + Ammonia (R00256, EC 3.5.1.2, 6.3.5.5). Catalysed by glutaminase: GLS (114876945); carbamoyl-phosphate synthase / aspartate carbamoyltransferase / dihydroorotase: rudimentary.
* 2-Oxoglutaramate <=> 2-Oxoglutarate. 2-Oxoglutaramate + H2O <=> 2-Oxoglutarate + Ammonia (R00269, EC 3.5.1.3). Catalysed by omega-amidase: 114882750.
* 2-Oxoglutarate <=> L-Glutamate. 2 L-Glutamate + NAD+ <=> L-Glutamine + 2-Oxoglutarate + NADH + H+ (R00093, EC 1.4.1.14). Catalysed by glutamate synthase (NADH): 114879469.
* L-Glutamate <=> (S)-1-Pyrroline-5-carboxylate. (S)-1-Pyrroline-5-carboxylate + NAD+ + 2 H2O <=> L-Glutamate + NADH + H+ (R00707, EC 1.2.1.88). Catalysed by 1-pyrroline-5-carboxylate dehydrogenase: P5CDh1.
* 2-Oxoglutarate <=> L-Glutamate. L-Glutamate + NAD+ + H2O <=> 2-Oxoglutarate + Ammonia + NADH + H+ (R00243, EC 1.4.1.3). Catalysed by glutamate dehydrogenase (NAD(P)+): Gdh.
* Glyoxylate <=> Glycolate. Glycolate + NADP+ <=> Glyoxylate + NADPH + H+ (R00465, EC 1.1.1.79). Catalysed by glyoxylate/hydroxypyruvate reductase: 114875923, 114879102.
* (4R)-4-Hydroxy-2-oxoglutarate <=> L-erythro-4-Hydroxyglutamate. L-erythro-4-Hydroxyglutamate + 2-Oxoglutarate <=> (4R)-4-Hydroxy-2-oxoglutarate + L-Glutamate (R05052, EC 2.6.1.1). Catalysed by aspartate aminotransferase, cytoplasmic: Got1; aspartate aminotransferase, mitochondrial: Got2.
* L-erythro-4-Hydroxyglutamate <=> L-1-Pyrroline-3-hydroxy-5-carboxylate. L-1-Pyrroline-3-hydroxy-5-carboxylate + NAD+ + 2 H2O <=> L-erythro-4-Hydroxyglutamate + NADH + H+ (R04444, EC 1.2.1.88). Catalysed by 1-pyrroline-5-carboxylate dehydrogenase: P5CDh1.
* L-erythro-4-Hydroxyglutamate <=> L-1-Pyrroline-3-hydroxy-5-carboxylate. L-1-Pyrroline-3-hydroxy-5-carboxylate + NADP+ + 2 H2O <=> L-erythro-4-Hydroxyglutamate + NADPH + H+ (R04445, EC 1.2.1.88). Catalysed by 1-pyrroline-5-carboxylate dehydrogenase: P5CDh1.
* L-erythro-4-Hydroxyglutamate <=> L-4-Hydroxyglutamate semialdehyde. L-erythro-4-Hydroxyglutamate + NADH + H+ <=> L-4-Hydroxyglutamate semialdehyde + NAD+ + H2O (R05051, EC 1.2.1.88). Catalysed by 1-pyrroline-5-carboxylate dehydrogenase: P5CDh1.
* L-Serine + Glyoxylate <=> Glycine + Hydroxypyruvate. L-Serine + Pyruvate <=> Hydroxypyruvate + L-Alanine (R00585, EC 2.6.1.51). Catalysed by alanine-glyoxylate transaminase / serine-glyoxylate transaminase / serine-pyruvate transaminase: Agxt.
* Pyridoxine <=> Pyridoxine phosphate. ATP + Pyridoxine <=> ADP + Pyridoxine phosphate (R01909, EC 2.7.1.35). Catalysed by pyridoxine kinase: Pdxk (114877360).
* Pyridoxine <=> Pyridoxine phosphate. Pyridoxine + Orthophosphate <=> Pyridoxine phosphate + H2O (R01911, EC 3.1.3.74). Catalysed by pyridoxal phosphate phosphatase PHOSPHO2: 114878402.
* Hydroxypyruvate <=> 2-Hydroxy-3-oxopropanoate (R01394, EC 5.3.1.22). Catalysed by hydroxypyruvate isomerase: Gip (114875821).
* Glycine <=> L-2-Amino-3-oxobutanoic acid. Acetyl-CoA + Glycine <=> CoA + L-2-Amino-3-oxobutanoic acid (R00371, EC 2.3.1.29). Catalysed by glycine C-acetyltransferase: Gcat (114875285).
* Glycine <=> L-Threonine. L-Threonine <=> Glycine + Acetaldehyde (R00751, EC 4.1.2.48). Catalysed by threonine aldolase: 114876932.
* L-Threonine <=> L-2-Amino-3-oxobutanoic acid. L-Threonine + NAD+ <=> L-2-Amino-3-oxobutanoic acid + NADH + H+ (R01465, EC 1.1.1.103). Catalysed by threonine 3-dehydrogenase: Tdh (114876819).
* D-Aspartate <=> Oxaloacetate. D-Aspartate + H2O + Oxygen <=> Oxaloacetate + Ammonia + Hydrogen peroxide (R00359, EC 1.4.3.1). Catalysed by D-aspartate oxidase: Daao1 (114877119).
* Acetate <=> Acetyl adenylate. ATP + Acetate <=> Diphosphate + Acetyl adenylate (R00316, EC 6.2.1.1). Catalysed by acetyl-CoA synthetase: AcCoAS.
* Acetyl adenylate <=> Acetyl-CoA. Acetyl adenylate + CoA <=> AMP + Acetyl-CoA (R00236, EC 6.2.1.1). Catalysed by acetyl-CoA synthetase: AcCoAS.
* Acetaldehyde <=> Acetate. Acetaldehyde + NAD+ + H2O <=> Acetate + NADH + H+ (R00710, EC 1.2.1.3). Catalysed by aldehyde dehydrogenase (NAD+): Aldh; aldehyde dehydrogenase family 7 member A1: Aldh7A1.
* Acetaldehyde <=> Acetate. Acetaldehyde + NADP+ + H2O <=> Acetate + NADPH + H+ (R00711, EC 1.2.1.5). Catalysed by aldehyde dehydrogenase (NAD(P)+): Aldh-III.
* Acetyl phosphate <=> Acetate. Acetyl phosphate + H2O <=> Acetate + Orthophosphate (R00317, EC 3.6.1.7). Catalysed by acylphosphatase: 114875066, 114880370.
* Pyruvate <=> Acetyl-CoA. Pyruvate + CoA + NAD+ <=> Acetyl-CoA + CO2 + NADH + H+ (R00209, EC 1.2.1.104). Catalysed by pyruvate dehydrogenase E1 component subunit alpha: 114877175, 114882707; pyruvate dehydrogenase E1 component subunit beta: Pdhb (114871840), 114878581; dihydrolipoyl dehydrogenase: 114879695; pyruvate dehydrogenase E2 component (dihydrolipoyllysine-residue acetyltransferase): muc (114872445), 114873617, 114873948.
* Pyruvate <=> (S)-Lactate. (S)-Lactate + NAD+ <=> Pyruvate + NADH + H+ (R00703, EC 1.1.1.27). Catalysed by L-lactate dehydrogenase: 114880090, 114880333, 114880338, 114880360.
* Pyruvate <=> L-Cysteine. L-Cysteine + H2O <=> Hydrogen sulfide + Pyruvate + Ammonia (R00782, EC 4.4.1.1, 4.4.1.13). Catalysed by kynurenine---oxoglutarate transaminase / cysteine-S-conjugate beta-lyase / glutamine---phenylpyruvate transaminase: Kyat; cystathionine gamma-lyase: Cth.
* L-Cystine <=> Thiocysteine. L-Cystine + H2O <=> Pyruvate + Ammonia + Thiocysteine (R02408, EC 4.4.1.1, 4.4.1.13). Catalysed by kynurenine---oxoglutarate transaminase / cysteine-S-conjugate beta-lyase / glutamine---phenylpyruvate transaminase: Kyat; cystathionine gamma-lyase: Cth.
* L-Cysteate <=> 3-Sulfopyruvate. L-Cysteate + 2-Oxoglutarate <=> 3-Sulfopyruvate + L-Glutamate (R02433, EC 2.6.1.1). Catalysed by aspartate aminotransferase, cytoplasmic: Got1; aspartate aminotransferase, mitochondrial: Got2.
* 3-Sulfinylpyruvate <=> 3-Sulfino-L-alanine. 3-Sulfino-L-alanine + 2-Oxoglutarate <=> 3-Sulfinylpyruvate + L-Glutamate (R02619, EC 2.6.1.1). Catalysed by aspartate aminotransferase, cytoplasmic: Got1; aspartate aminotransferase, mitochondrial: Got2.
* 3-Sulfino-L-alanine <=> L-Cysteine. L-Cysteine + Oxygen <=> 3-Sulfino-L-alanine (R00893, EC 1.13.11.20). Catalysed by cysteine dioxygenase: 114879976.
* L-Cysteine + [Enzyme]-cysteine <=> [Enzyme]-S-sulfanylcysteine. [Enzyme]-cysteine + L-Cysteine <=> [Enzyme]-S-sulfanylcysteine + L-Alanine (R07460, EC 2.8.1.7). Catalysed by cysteine desulfurase: Nfs1 (114878986).
* 3-Sulfino-L-alanine <=> Hypotaurine. 3-Sulfino-L-alanine <=> Hypotaurine + CO2 (R02466, EC 4.1.1.15, 4.1.1.29). Catalysed by glutamate decarboxylase: Gad1; sulfinoalanine decarboxylase / aspartate 1-decarboxylase: black, 114880672, 114882852.
* Taurine <=> L-Cysteate. L-Cysteate <=> Taurine + CO2 (R01682, EC 4.1.1.15, 4.1.1.29). Catalysed by glutamate decarboxylase: Gad1; sulfinoalanine decarboxylase / aspartate 1-decarboxylase: black, 114880672, 114882852.
* Mercaptopyruvate <=> L-Cysteine. L-Cysteine + 2-Oxoglutarate <=> Mercaptopyruvate + Glutamate (R00896, EC 2.6.1.1). Catalysed by aspartate aminotransferase, cytoplasmic: Got1; aspartate aminotransferase, mitochondrial: Got2.
* Phosphoenolpyruvate <=> Pyruvate. Nucleoside triphosphate + Pyruvate <=> NDP + Phosphoenolpyruvate (R02320, EC 2.7.1.40). Catalysed by pyruvate kinase: 114876727, 114876728.

This pathway is Metabolic pathways - Osmia bicornis bicornis (red mason bee).
KEGG pathway obb01100
